Carotenoid biosynthesis - Leisingera sp. M523
KEGG pathway leim00906
Organism: Leisingera sp. M523 (Prokaryotes > Bacteria > Alphaproteobacteria > Leisingera)
Genes are placed on KEGG's reference pathway by orthology. The organism may not use every step.
Class: Metabolism > Metabolism of terpenoids and polyketides

Reactions:
Geranylgeranyl diphosphate => Prephytoene diphosphate. 2 Geranylgeranyl diphosphate <=> Diphosphate + Prephytoene diphosphate (R02065, EC 2.5.1.32). Catalysed by 15-cis-phytoene synthase: K3557_08550.
Prephytoene diphosphate => 15-cis-Phytoene. Prephytoene diphosphate <=> Diphosphate + 15-cis-Phytoene (R04218, EC 2.5.1.32). Catalysed by 15-cis-phytoene synthase: K3557_08550.
Prephytoene diphosphate => 15-cis-Phytoene. Prephytoene diphosphate <=> all-trans-Phytoene + Diphosphate (R07270, EC 2.5.1.32). Catalysed by 15-cis-phytoene synthase: K3557_08550.
